. (ModelSEED/MicrobiomeNotebooks): Reactions with no subsystem (part 1 of 2)
Organism: Bacteroides fragilis
256 reactions and 276 genes.

1. palmitoyl-lipoteichoic acid synthesis (n=24), linked, glucose substituted, EC 2.4.1.52
   24 UDP-glucose + Palmitoyllipoteichoic acid (n=24), linked, unsubstituted <-> 24 UDP + Palmitoyllipoteichoic acid (n=24), linked, glucose substituted  (cytosol)
   Genes: DNPFAC_11755

2. FACOAL160(ISO), EC 6.2.1.3
   ATP + CoA + fa6 -> PPi + AMP + fa6coa  (cytosol)
   Genes: DNPFAC_00065 or DNPFAC_03195 or DNPFAC_05580 or DNPFAC_10605 or DNPFAC_12980 or DNPFAC_16065

3. [Acyl-carrier-protein] acetyltransferase
   CoA + Myristoyl-ACP <-> Myristoyl-CoA + ACP  (cytosol)
   Genes: DNPFAC_16655

4. stearyl-ACP:[acyl-carrier-protein] transferase, EC 2.3.1.3
   CoA + H+ + Octodecanoyl-ACP <-> strcoa + ACP  (cytosol)
   Genes: DNPFAC_23430

5. acyl-[acyl-carrier-protein] synthetase  (n-C16:1), EC 6.2.1.20
   ATP + ACP + hexadecenoate -> PPi + AMP + 2 H+ + Hexadecenoyl-ACP  (cytosol)
   Genes: DNPFAC_00385 or DNPFAC_04730 or DNPFAC_08165 or DNPFAC_08195 or DNPFAC_10600 or DNPFAC_11680 or DNPFAC_20900

6. laurate-[acyl-carrier-protein] ligase, EC 6.2.1.20
   ATP + ddca + ACP -> PPi + AMP + H+ + Dodecanoyl-ACP  (cytosol)
   Genes: DNPFAC_00385 or DNPFAC_04730 or DNPFAC_08165 or DNPFAC_08195 or DNPFAC_10600 or DNPFAC_11680 or DNPFAC_20900

7. glycerol-3-phosphate acyltransferase (C12:0), EC 2.3.1.15
   Glycerol-3-phosphate + Dodecanoyl-ACP -> ACP + 1-dodecanoyl-sn-glycerol 3-phosphate  (cytosol)
   Genes: DNPFAC_00385 or DNPFAC_04730 or DNPFAC_08165 or DNPFAC_08195 or DNPFAC_10600 or DNPFAC_11680 or DNPFAC_20900

8. acyl-[acyl-carrier-protein] synthetase  (n-C14:1), EC 6.2.1.20
   ATP + ACP + tetradecenoate -> PPi + AMP + 2 H+ + Tetradecenoyl-ACP  (cytosol)
   Genes: DNPFAC_00385 or DNPFAC_04730 or DNPFAC_08165 or DNPFAC_08195 or DNPFAC_10600 or DNPFAC_11680 or DNPFAC_20900

9. glycerol-3-phosphate acyltransferase (C14:1), EC 2.3.1.15
   2 H+ + Glycerol-3-phosphate + Tetradecenoyl-ACP -> ACP + 1-tetradec-7-enoyl-sn-glycerol 3-phosphate  (cytosol)
   Genes: DNPFAC_00385 or DNPFAC_04730 or DNPFAC_08165 or DNPFAC_08195 or DNPFAC_10600 or DNPFAC_11680 or DNPFAC_20900

10. GramNegativeBiomass
   0.0332 DNA + 0.6256 Protein + 0.2202 mRNA + 0.00548423 CoM + 0.00548423 5-O-({[(2S)-1-{[(1S)-1-carboxylato-4-{[(1S)-1-carboxylato-4-{[(1S)-1,3-dicarboxylatopropyl]amino}-4-oxobutyl]amino}-4-oxobutyl]amino}-1-oxopropan-2-yl]oxy}phosphinato)-1-deoxy-1-(8-hydroxy-2,4-dioxo-2H-pyrimido[4,5-b]quinolin-3-id-10(4H)-yl)-D-ribitol + 0.00548423 Calomide + 0.00548423 HTP + 0.00548423 Tetrahydrofolate + 0.00548423 Acetyl-CoA + 0.00548423 CoA + 0.00548423 NAD + 0.00548423 NADH + 0.00548423 NADP + 0.00548423 NADPH + 0.00548423 Succinyl-CoA + 0.00548423 methanofuran b + 0.00548423 Putrescine + 0.00548423 Spermidine + 0.00548423 ACP + 0.0106068 2,3-bis-O-geranylgeranyl-sn-glycero-1-phosphoethanolamine + 0.0106068 (2S)-2,3-bis{[(3R,7R,11R)-3,7,11,15-tetramethylhexadecyl]oxy}propyl (1S,2R,3S,4S,5R,6R)-2,3,4,6-tetrahydroxy-5-(phosphonatooxy)cyclohexyl phosphate + 0.0106068 2,3-O-diphytanyl-sn-glycero-1-phospho-myo-inositol + 0.0106068 2,3-O-phytanyl-sn-glycero-1-phosphoethanolamine + 0.0106068 (2S,8S,12E,16E,20E)-2-azaniumyl-13,17,21,25-tetramethyl-5-oxido-8-{[(2E,6E,10E)-3,7,11,15-tetramethylhexadeca-2,6,10,14-tetraen-1-yl]oxy}-4,6,10-trioxa-5-phosphahexacosa-12,16,20,24-tetraen-1-oate 5-oxide + 0.0106068 (2S,8S,13R,17R,21R)-2-azaniumyl-13,17,21,25-tetramethyl-5-oxido-8-{[(3R,7R,11R)-3,7,11,15-tetramethylhexadecyl]oxy}-4,6,10-trioxa-5-phosphahexacosan-1-oate 5-oxide + 0.00432681 UDP-glucose + 0.00432681 UDP-galactose + 0.00432681 UDP-N-acetyl-D-galactosamine + 0.00432681 UDPglucuronate + 40 ATP + 40 H2O -> 0.00548423 Dimethylbenzimidazole + 0.00548423 Cobinamide + 39.9945 ADP + 0.00548423 apo-ACP + 39.9945 Phosphate + 40 H+ + Biomass  (cytosol)

11. aminopeptidase, EC 3.4.13.18
   H2O + gly-asp-L <-> Glycine + L-Aspartate  (cytosol)
   Genes: DNPFAC_01975 or DNPFAC_17715 or DNPFAC_07410

12. Gly-Phe aminopeptidase, EC 3.4.11.2
   H2O + Gly-Phe <-> Glycine + L-Phenylalanine  (cytosol)
   Genes: DNPFAC_01975 or DNPFAC_17715 or DNPFAC_07410

13. aminopeptidase, EC 3.4.13.18
   H2O + L-alanylglycine <-> Glycine + L-Alanine  (cytosol)
   Genes: DNPFAC_01975 or DNPFAC_17715 or DNPFAC_07410

14. Gly-Try aminopeptidase, EC 3.4.11.2
   H2O + Gly-Tyr <-> Glycine + L-Tyrosine  (cytosol)
   Genes: DNPFAC_01975 or DNPFAC_17715 or DNPFAC_07410

15. aminopeptidase, EC 3.4.13.18
   H2O + Gly-Gln <-> Glycine + L-Glutamine  (cytosol)
   Genes: DNPFAC_01975 or DNPFAC_17715 or DNPFAC_07410

16. Gly-Cys aminopeptidase, EC 3.4.11.2
   H2O + Gly-Cys <-> Glycine + L-Cysteine  (cytosol)
   Genes: DNPFAC_01975 or DNPFAC_17715 or DNPFAC_07410

17. methionyl aminopeptidase
   H2O + gly-glu-L <-> L-Glutamate + Glycine  (cytosol)
   Genes: DNPFAC_01975 or DNPFAC_17715 or DNPFAC_07410

18. 10-Formyltetrahydrofolate:L-glutamate ligase (ADP-forming), EC 6.3.2.12, 6.3.2.17
   ATP + L-Glutamate + 10-Formyltetrahydrofolate -> ADP + Phosphate + H+ + 10-Formyl-THF-L-glutamate  (cytosol)
   Genes: DNPFAC_19250 and DNPFAC_19250

19. Protein synthesis (B. subtilis)
   0.760143 L-Alanine + 27.7021 H2O + 35.617 ATP + 0.437749 L-Arginine + 0.356744 L-Asparagine + 0.356744 L-Aspartate + 0.135503 L-Cysteine + 0.38947 L-Glutamine + 0.38947 L-Glutamate + 0.9066 Glycine + 0.140237 L-Histidine + 0.429905 L-Isoleucine + 0.666697 L-Leucine + 0.507799 L-Lysine + 0.227461 L-Methionine + 0.274117 L-Phenylalanine + 0.327128 L-Proline + 0.319284 L-Serine + 0.375405 L-Threonine + 0.0841142 L-Tryptophan + 0.204066 L-Tyrosine + 0.626262 L-Valine -> Protein + 35.617 ADP + 35.617 Phosphate + 35.617 H+  (cytosol)
   Genes: DNPFAC_03385 and DNPFAC_02075 and DNPFAC_02045 and DNPFAC_01935 and DNPFAC_05240 and DNPFAC_21600 and DNPFAC_02155 and DNPFAC_00075 and DNPFAC_01955 and DNPFAC_02005 and DNPFAC_12395 and DNPFAC_18630 and DNPFAC_00295 and DNPFAC_02140 and DNPFAC_02000 and DNPFAC_07895 and DNPFAC_01150 and DNPFAC_17000 and DNPFAC_02060 and DNPFAC_02040 and DNPFAC_20840 and DNPFAC_02145 and DNPFAC_01995 and DNPFAC_02100 and DNPFAC_02085 and DNPFAC_01140 and DNPFAC_02095 and DNPFAC_02080 and DNPFAC_09080 and DNPFAC_03185 and DNPFAC_01145 and DNPFAC_02010 and DNPFAC_06475 and DNPFAC_02150 and DNPFAC_17250 and DNPFAC_02015 and DNPFAC_21020 and DNPFAC_02055 and DNPFAC_01165 and DNPFAC_02035 and DNPFAC_04615 and DNPFAC_17245 and DNPFAC_12405 and DNPFAC_09250 and DNPFAC_02210 and DNPFAC_01270 and DNPFAC_06120 and DNPFAC_17795 and DNPFAC_09075 and DNPFAC_02020 and DNPFAC_01990 and DNPFAC_02065 and DNPFAC_02230 and DNPFAC_03865 and DNPFAC_03075 and DNPFAC_01960 and DNPFAC_00085 and DNPFAC_01965 and DNPFAC_01945 and DNPFAC_02030 and DNPFAC_23700 and DNPFAC_09070 and DNPFAC_10520 and DNPFAC_12410 and DNPFAC_02070 and DNPFAC_16735 and DNPFAC_02050 and DNPFAC_09830 and DNPFAC_04225 and DNPFAC_01985 and DNPFAC_02025 and DNPFAC_01525 and DNPFAC_00080

20. methionyl aminopeptidase
   H2O + ala-L-glu-L <-> L-Glutamate + L-Alanine  (cytosol)
   Genes: DNPFAC_01975 or DNPFAC_17715 or DNPFAC_07410

21. methionyl aminopeptidase
   H2O + ala-L-Thr-L <-> L-Alanine + L-Threonine  (cytosol)
   Genes: DNPFAC_01975 or DNPFAC_17715 or DNPFAC_07410

22. aminopeptidase, EC 3.4.13.18
   H2O + Ala-Gln <-> L-Alanine + L-Glutamine  (cytosol)
   Genes: DNPFAC_07410

23. aminopeptidase, EC 3.4.13.18
   H2O + ala-L-asp-L <-> L-Alanine + L-Aspartate  (cytosol)
   Genes: DNPFAC_01975 or DNPFAC_17715 or DNPFAC_07410

24. aminopeptidase, EC 3.4.13.18
   H2O + Ala-His <-> L-Alanine + L-Histidine  (cytosol)
   Genes: DNPFAC_01975 or DNPFAC_17715 or DNPFAC_07410

25. methionyl aminopeptidase
   H2O + H+ + met-L-ala-L <-> L-Alanine + L-Methionine  (cytosol)
   Genes: DNPFAC_01975 or DNPFAC_17715 or DNPFAC_07410

26. L-methionine:thioredoxin-disulfide S-oxidoreductase [L-methionine (R)-S-oxide-forming], EC 1.8.4.14
   H2O + L-Methionine + trdox <-> trdrd + L-Methionine (R)-S-oxide  (cytosol)
   Genes: DNPFAC_12870

27. O3-acetyl-L-serine:thiosulfate 2-amino-2-carboxyethyltransferase (reducing, L-cysteine-forming), EC 2.5.1.47, 2.5.1.49
   H2S2O3 + O-Acetyl-L-serine + trdrd -> Acetate + H+ + Sulfite + L-Cysteine + trdox  (cytosol)
   Genes: DNPFAC_03825 or DNPFAC_14075 or DNPFAC_21675

28. 7-mercaptoheptanoate synthase
   7-oxoheptanoic acid + NADH + H+ + L-Cysteine -> 7-mercaptoheptanoic acid + NAD + L-Serine  (cytosol)

29. isohexadecanoyl-CDPdiacylglycerol-serine O-phosphatidyltransferase, EC 2.7.8.8
   L-Serine + CDP-1,2-diisohexadecanoylglycerol -> CMP + 2 H+ + Diisohexadecanoylphosphatidylserine  (cytosol)
   Genes: DNPFAC_07545

30. isohexadecanoyl-phosphatidylserine decarboxylase, EC 4.1.1.65
   2 H+ + Diisohexadecanoylphosphatidylserine -> CO2 + Diisohexadecanoylphosphatidylethanolamine  (cytosol)
   Genes: DNPFAC_07550

31. isotetradecanoyl-CDPdiacylglycerol-serine O-phosphatidyltransferase, EC 2.7.8.8
   L-Serine + CDP-1,2-diisotetradecanoylglycerol -> CMP + 2 H+ + Diisotetradecanoylphosphatidylserine  (cytosol)
   Genes: DNPFAC_07545

32. isotetradecanoyl-phosphatidylserine decarboxylase, EC 4.1.1.65
   2 H+ + Diisotetradecanoylphosphatidylserine -> CO2 + Diisotetradecanoylphosphatidylethanolamine  (cytosol)
   Genes: DNPFAC_07550

33. Phosphatidylserine syntase (n-C14:0), EC 2.7.8.8
   L-Serine + CDP-1,2-ditetradecanoylglycerol -> CMP + 2 H+ + phosphatidylserine ditetradecanoyl  (cytosol)
   Genes: DNPFAC_07545

34. Phosphatidylserine decarboxylase (n-C14:0), EC 4.1.1.65
   2 H+ + phosphatidylserine ditetradecanoyl -> CO2 + phosphatidylethanolamine ditetradecanoyl  (cytosol)
   Genes: DNPFAC_07550

35. Phosphatidylserine syntase (n-C16:1), EC 2.7.8.8
   L-Serine + CDP-1,2-dihexadec-9-enoylglycerol -> CMP + 2 H+ + phosphatidylserine dihexadec-9-enoyl  (cytosol)
   Genes: DNPFAC_07545

36. Phosphatidylserine decarboxylase (n-C16:1), EC 4.1.1.65
   2 H+ + phosphatidylserine dihexadec-9-enoyl -> CO2 + phosphatidylethanolamine dihexadec-9enoyl  (cytosol)
   Genes: DNPFAC_07550

37. anteisopentadecanoyl-CDPdiacylglycerol-serine O-phosphatidyltransferase, EC 2.7.8.8
   L-Serine + CDP-1,2-dianteisopentadecanoylglycerol -> CMP + 2 H+ + Dianteisopentadecanoylphosphatidylserine  (cytosol)
   Genes: DNPFAC_07545

38. anteisopentadecanoyl-phosphatidylserine decarboxylase, EC 4.1.1.65
   2 H+ + Dianteisopentadecanoylphosphatidylserine -> CO2 + Dianteisopentadecanoylphosphatidylethanolamine  (cytosol)
   Genes: DNPFAC_07550

39. anteisoheptadecanoyl-CDPdiacylglycerol-serine O-phosphatidyltransferase, EC 2.7.8.8
   L-Serine + CDP-1,2-dianteisoheptadecanoylglycerol -> CMP + 2 H+ + Dianteisoheptadecanoylphosphatidylserine  (cytosol)
   Genes: DNPFAC_07545

40. anteisoheptadecanoyl-phosphatidylserine decarboxylase, EC 4.1.1.65
   2 H+ + Dianteisoheptadecanoylphosphatidylserine -> CO2 + Dianteisoheptadecanoylphosphatidylethanolamine  (cytosol)
   Genes: DNPFAC_07550

41. Phosphatidylserine syntase (n-C18:0), EC 2.7.8.8
   L-Serine + CDP-1,2-dioctadecanoylglycerol -> CMP + 2 H+ + phosphatidylserine dioctadecanoyl  (cytosol)
   Genes: DNPFAC_07545

42. Phosphatidylserine decarboxylase (n-C18:0), EC 4.1.1.65
   2 H+ + phosphatidylserine dioctadecanoyl -> CO2 + phosphatidylethanolamine dioctadecanoyl  (cytosol)
   Genes: DNPFAC_07550

43. Phosphatidylserine syntase (n-C12:0), EC 2.7.8.8
   L-Serine + CDP-1,2-didodecanoylglycerol -> CMP + 2 H+ + phosphatidylserine didodecanoyl  (cytosol)
   Genes: DNPFAC_07545

44. Phosphatidylserine decarboxylase (n-C12:0), EC 4.1.1.65
   2 H+ + phosphatidylserine didodecanoyl -> CO2 + phosphatidylethanolamine didodecanoyl  (cytosol)
   Genes: DNPFAC_07550

45. isopentadecanoyl-CDPdiacylglycerol-serine O-phosphatidyltransferase, EC 2.7.8.8
   L-Serine + CDP-1,2-diisopentadecanoylglycerol -> CMP + 2 H+ + Diisopentadecanoylphosphatidylserine  (cytosol)
   Genes: DNPFAC_07545

46. isopentadecanoyl-phosphatidylserine decarboxylase, EC 4.1.1.65
   2 H+ + Diisopentadecanoylphosphatidylserine -> CO2 + Diisopentadecanoylphosphatidylethanolamine  (cytosol)
   Genes: DNPFAC_07550

47. isoheptadecanoyl-CDPdiacylglycerol-serine O-phosphatidyltransferase, EC 2.7.8.8
   L-Serine + CDP-1,2-diisoheptadecanoylglycerol -> CMP + 2 H+ + Diisoheptadecanoylphosphatidylserine  (cytosol)
   Genes: DNPFAC_07545

48. isoheptadecanoyl-phosphatidylserine decarboxylase, EC 4.1.1.65
   2 H+ + Diisoheptadecanoylphosphatidylserine -> CO2 + Diisoheptadecanoylphosphatidylethanolamine  (cytosol)
   Genes: DNPFAC_07550

49. Phosphatidylserine syntase (n-C18:1), EC 2.7.8.8
   L-Serine + CDP-1,2-dioctadec-11-enoylglycerol -> CMP + 2 H+ + phosphatidylserine dioctadec-11-enoyl  (cytosol)
   Genes: DNPFAC_07545

50. Phosphatidylserine decarboxylase (n-C18:1), EC 4.1.1.65
   2 H+ + phosphatidylserine dioctadec-11-enoyl -> CO2 + phosphatidylethanolamine dioctadec-11-enoyl  (cytosol)
   Genes: DNPFAC_07550

51. Glycerophosphodiester phosphodiesterase (Glycerophosphoserine), EC 3.1.4.46
   H2O + Glycerophosphoserine <-> L-Serine + H+ + Glycerol-3-phosphate  (cytosol)
   Genes: DNPFAC_03120 or DNPFAC_18260

52. Phosphatidylserine syntase (n-C14:1), EC 2.7.8.8
   L-Serine + CDP-1,2-ditetradec-7-enoylglycerol -> CMP + 2 H+ + phosphatidylserine ditetradec-7-enoyl  (cytosol)
   Genes: DNPFAC_07545

53. Phosphatidylserine decarboxylase (n-C14:1), EC 4.1.1.65
   2 H+ + phosphatidylserine ditetradec-7-enoyl -> CO2 + phosphatidylethanolamine ditetradec-7-enoyl  (cytosol)
   Genes: DNPFAC_07550

54. Phosphatidylserine syntase (n-C16:0), EC 2.7.8.8
   L-Serine + CDP-1,2-dihexadecanoylglycerol -> CMP + 2 H+ + phosphatidylserine dihexadecanoyl  (cytosol)
   Genes: DNPFAC_07545

55. Phosphatidylserine decarboxylase (n-C16:0), EC 4.1.1.65
   2 H+ + phosphatidylserine dihexadecanoyl -> CO2 + phosphatidylethanolamine dihexadecanoyl  (cytosol)
   Genes: DNPFAC_07550

56. glycerol-3-phosphate acyltransferase (C16:0), EC 2.3.1.15
   2 H+ + Glycerol-3-phosphate + Palmitoyl-ACP -> ACP + 1-hexadecanoyl-sn-glycerol 3-phosphate  (cytosol)
   Genes: DNPFAC_00385 or DNPFAC_04730 or DNPFAC_08165 or DNPFAC_08195 or DNPFAC_10600 or DNPFAC_11680 or DNPFAC_20900

57. peptide-methionine:thioredoxin-disulfide S-oxidoreductase, EC 1.8.4.12
   H2O + trdox + Peptide-L-methionine <-> trdrd + Peptide-L-methionine (R)-S-oxide  (cytosol)
   Genes: DNPFAC_22580

58. hydrogen peroxide reductase (thioredoxin), EC 1.11.1.-
   H2O2 + trdrd -> 2 H2O + trdox  (cytosol)
   Genes: DNPFAC_09910

59. aminopeptidase, EC 3.4.13.18
   H2O + Gly-Met <-> Glycine + L-Methionine  (cytosol)
   Genes: DNPFAC_01975 or DNPFAC_17715 or DNPFAC_07410

60. Gly-Leu aminopeptidase, EC 3.4.11.2
   H2O + Gly-Leu <-> Glycine + L-Leucine  (cytosol)
   Genes: DNPFAC_01975 or DNPFAC_17715 or DNPFAC_07410

61. methionyl aminopeptidase
   H2O + gly-asn-L <-> Glycine + L-Asparagine  (cytosol)
   Genes: DNPFAC_01975 or DNPFAC_17715 or DNPFAC_07410

62. Sulfate adenyltransferase
   H2O + ATP + GTP + Sulfate -> Phosphate + PPi + GDP + H+ + APS  (cytosol)
   Genes: DNPFAC_12310 and DNPFAC_12305

63. O-Succinylbenzoyl-CoA 1,4-dihydroxy-2-naphthoate-lyase, EC 4.1.3.36
   Succinylbenzoyl-CoA -> CoA + 1-4-Dihydroxy-2-naphthoate  (cytosol)
   Genes: DNPFAC_10290

64. succinate dehyrdogenase
   FADH2 + Ubiquinone-8 -> FAD + H+ + Ubiquinol-8  (cytosol)
   Genes: DNPFAC_03700 and DNPFAC_03695

65. 1-tetradecanoyl-sn-glycerol 3-phosphate O-acyltransferase (n-C14:0), EC 2.3.1.51
   H+ + Myristoyl-ACP + 1-tetradecanoyl-sn-glycerol 3-phosphate -> ACP + 1,2-ditetradecanoyl-sn-glycerol 3-phosphate  (cytosol)
   Genes: DNPFAC_19890

66. CDP-diacylglycerol synthetase (n-C14:0), EC 2.7.7.41
   CTP + 1,2-ditetradecanoyl-sn-glycerol 3-phosphate -> PPi + H+ + CDP-1,2-ditetradecanoylglycerol  (cytosol)
   Genes: DNPFAC_07950

67. Lactose galactohydrolase, EC 3.2.1.108, 3.2.1.23
   H2O + LACT <-> D-Glucose + Galactose  (cytosol)
   Genes: DNPFAC_00260 or DNPFAC_00265 or DNPFAC_01180 or DNPFAC_03985 or DNPFAC_04595 or DNPFAC_05410 or DNPFAC_05430 or DNPFAC_05620 or DNPFAC_07130 or DNPFAC_07135 or DNPFAC_07740 or DNPFAC_08260 or DNPFAC_08695 or DNPFAC_08720 or DNPFAC_10145 or DNPFAC_12285 or DNPFAC_12645 or DNPFAC_12660 or DNPFAC_13410 or DNPFAC_14990 or DNPFAC_20405 or DNPFAC_20735 or DNPFAC_21410

68. Maltodextrin glucosidase (maltopentaose)
   H2O + Maltopentaose <-> D-Glucose + Maltotetraose  (cytosol)
   Genes: DNPFAC_09735 or DNPFAC_09995 or DNPFAC_10430 or DNPFAC_21370

69. Maltodextrin glucosidase (maltohexaose)
   H2O + Maltohexaose <-> D-Glucose + Maltopentaose  (cytosol)
   Genes: DNPFAC_09735 or DNPFAC_09995 or DNPFAC_10430 or DNPFAC_21370

70. D-glucose aldose-ketose-isomerase, EC 5.3.1.5
   D-Glucose <-> D-Fructose  (cytosol)
   Genes: DNPFAC_16680

71. ATP:D-fructose 6-phosphotransferase, EC 2.7.1.1, 2.7.1.4
   ATP + D-Fructose -> ADP + H+ + D-fructose-6-phosphate  (cytosol)
   Genes: DNPFAC_04480 or DNPFAC_21235

72. D-mannose-6-phosphate aldose-ketose-isomerase, EC 5.3.1.8
   D-mannose-6-phosphate <-> D-fructose-6-phosphate  (cytosol)
   Genes: DNPFAC_12250 or DNPFAC_12250

73. D-glucose-6-phosphate aldose-ketose-isomerase, EC 5.3.1.9
   D-glucose-6-phosphate <-> D-fructose-6-phosphate  (cytosol)
   Genes: DNPFAC_23710

74. beta-glucosidase (methyl-alpha-D-glucoside), EC 3.2.1.21
   H2O + alpha-Methyl-D-glucoside <-> D-Glucose + Methanol  (cytosol)
   Genes: DNPFAC_02725 or DNPFAC_02740 or DNPFAC_05670 or DNPFAC_05675 or DNPFAC_08235 or DNPFAC_08275 or DNPFAC_08740

75. beta-glucosidase, EC 3.2.1.21
   H2O + beta-Methylglucoside <-> D-Glucose + Methanol  (cytosol)
   Genes: DNPFAC_02725 or DNPFAC_02740 or DNPFAC_05670 or DNPFAC_05675 or DNPFAC_08235 or DNPFAC_08275 or DNPFAC_08740

76. Amylomaltase (maltohexaose), EC 2.4.1.25
   Maltose + Maltohexaose <-> D-Glucose + Maltoheptaose  (cytosol)
   Genes: DNPFAC_00020

77. Maltodextrin phosphorylase (maltopentaose)
   Phosphate + Maltopentaose <-> Glucose-1-phosphate + Maltotetraose  (cytosol)
   Genes: DNPFAC_18680

78. 1,4-alpha-glucan-branching enzyme
   Phosphate + Glycogen <-> Glucose-1-phosphate + glycogen(n-1)  (cytosol)
   Genes: DNPFAC_18680

79. Maltodextrin phosphorylase (maltohexaose)
   Phosphate + Maltohexaose <-> Glucose-1-phosphate + Maltopentaose  (cytosol)
   Genes: DNPFAC_18680

80. diacylglycerol kinase (n-C14:1), EC 2.7.1.107
   ATP + 1,2-Diacyl-sn-glycerol ditetradec-7-enoyl -> ADP + 1,2-ditetradec-7-enoyl-sn-glycerol 3-phosphate  (cytosol)
   Genes: DNPFAC_16165

81. CDP-diacylglycerol synthetase (n-C14:1), EC 2.7.7.41
   CTP + 1,2-ditetradec-7-enoyl-sn-glycerol 3-phosphate -> PPi + H+ + CDP-1,2-ditetradec-7-enoylglycerol  (cytosol)
   Genes: DNPFAC_07950

82. anteisoheptadecanoyl-Diacylglycerol kinase, EC 2.7.1.107
   ATP + 1,2-Dianteisoheptadecanoyl-sn-glycerol <-> ADP + 1,2-dianteisoheptadecanoyl-sn-glycerol 3-phosphate  (cytosol)
   Genes: DNPFAC_16165

83. anteisoheptadecanoyl-phosphatidate cytidylyltransferase, EC 2.7.7.41
   CTP + 1,2-dianteisoheptadecanoyl-sn-glycerol 3-phosphate -> PPi + H+ + CDP-1,2-dianteisoheptadecanoylglycerol  (cytosol)
   Genes: DNPFAC_07950

84. 6-methyl-trans-oct-2-enoyl-ACP:NAD+ oxidoreductase (A-specific), EC 1.3.1.0
   NADH + H+ + 6-methyl-trans-oct-2-enoyl-ACP -> NAD + 6-methyl-octanoyl-ACP  (cytosol)
   Genes: DNPFAC_08905

85. Glycerophosphodiester phosphodiesterase (Glycerophosphoglycerol), EC 3.1.4.46
   H2O + Glycerophosphoglycerol -> H+ + Glycerol-3-phosphate + Glycerol  (cytosol)
   Genes: DNPFAC_03120 or DNPFAC_18260

86. 12-methyl-trans-tetra-dec-2-enoyl-ACP:NAD+ oxidoreductase (A-specific), EC 1.3.1.0
   NADH + H+ + 12-methyl-trans-tetra-dec-2-enoyl-ACP -> NAD + 12-methyl-tetra-decanoyl-ACP  (cytosol)
   Genes: DNPFAC_08905

87. 13-methyl-3-oxo-tetra-decanoyl-ACP:NADP+ oxidoreductase, EC 1.1.1.0
   NADPH + H+ + 13-methyl-3-oxo-tetra-decanoyl-ACP <-> NADP + 13-methyl-3-hydroxy-tetra-decanoyl-ACP  (cytosol)
   Genes: DNPFAC_01730

88. ATP:L-selenomethione S-adenosyltransferase, EC 2.5.1.6
   H2O + ATP + Selenomethionine -> Phosphate + PPi + H+ + Se-Adenosylselenomethionine  (cytosol)
   Genes: DNPFAC_04195

89. 8-methyl-3-oxo-nonanoyl-ACP:NADP+ oxidoreductase, EC 1.1.1.0
   NADPH + H+ + 8-methyl-3-oxo-nonanoyl-ACP <-> NADP + 8-methyl-3-hydroxy-nonanoyl-ACP  (cytosol)
   Genes: DNPFAC_01730

90. NAD kinase (dTTP), EC 2.7.1.23
   NAD + TTP -> NADP + H+ + dTDP  (cytosol)
   Genes: DNPFAC_00610

91. palmitoyl-lipoteichoic acid synthesis (n=24), linked, N-acetylglucosamine substituted, EC 2.7.8.-
   24 UDP-N-acetylglucosamine + Palmitoyllipoteichoic acid (n=24), linked, unsubstituted <-> 24 UDP + Palmitoyllipoteichoic acid (n=24), linked, N-acetyl-D-glucosamine  (cytosol)
   Genes: DNPFAC_13155 or DNPFAC_17800 or DNPFAC_22995

92. methionyl aminopeptidase
   H2O + gly-pro-L -> Glycine + L-Proline  (cytosol)
   Genes: DNPFAC_01975 or DNPFAC_17715 or DNPFAC_07410

93. proline oxidase, EC 1.5.1.2
   L-Proline + Ubiquinone-8 -> H+ + 1-Pyrroline-5-carboxylate + Ubiquinol-8  (cytosol)
   Genes: DNPFAC_23620

94. FACOAL150(anteiso), EC 6.2.1.3
   ATP + CoA + fa4 -> PPi + AMP + fa4coa  (cytosol)
   Genes: DNPFAC_00065 or DNPFAC_03195 or DNPFAC_05580 or DNPFAC_10605 or DNPFAC_12980 or DNPFAC_16065

95. N-Acetyl-D-glucosamine(anhydrous)N-Acetylmuramyl-tetrapeptide beta -1,4-N-acetylglucosaminidase
   H2O + N-Acetyl-D-glucosamine(anhydrous)N-Acetylmuramyl-tetrapeptide <-> N-Acetyl-D-glucosamine + 1,6-anhydrous-N-Acetylmuramyl-tetrapeptide  (cytosol)
   Genes: DNPFAC_06490 or DNPFAC_06495 or DNPFAC_15110

96. anhydrous-N-Acetylmuramyl-tetrapeptide amidase
   H2O + 1,6-anhydrous-N-Acetylmuramyl-tetrapeptide <-> L-alanine-D-glutamate-meso-2,6-diaminoheptanedioate-D-alanine + 1,6-anhydrous-N-Acetylmuramate  (cytosol)
   Genes: DNPFAC_11495 or DNPFAC_14675 or DNPFAC_17570 or DNPFAC_18930 or DNPFAC_22425 or DNPFAC_23775

97. N-Acetyl-D-glucosamine(anhydrous)N-Acetylmuramyl-tetrapeptide amidase
   H2O + N-Acetyl-D-glucosamine(anhydrous)N-Acetylmuramyl-tetrapeptide <-> L-alanine-D-glutamate-meso-2,6-diaminoheptanedioate-D-alanine + N-Acetyl-D-glucosamine(anhydrous)N-Acetylmuramic acid  (cytosol)
   Genes: DNPFAC_11495 or DNPFAC_14675 or DNPFAC_17570 or DNPFAC_18930 or DNPFAC_22425 or DNPFAC_23775

98. N-Acetyl-D-glucosamine(anhydrous)N-Acetylmuramyl-tripeptide amidase
   H2O + N-Acetyl-D-glucosamine(anhydrous)N-Acetylmuramyl-tripeptide <-> L-alanine-D-glutamate-meso-2,6-diaminoheptanedioate + N-Acetyl-D-glucosamine(anhydrous)N-Acetylmuramic acid  (cytosol)
   Genes: DNPFAC_11495 or DNPFAC_14675 or DNPFAC_17570 or DNPFAC_18930 or DNPFAC_22425 or DNPFAC_23775

99. anhydrous-N-Acetylmuramyl-tripeptide amidase
   H2O + 1,6-anhydrous-N-Acetylmuramyl-tripeptide <-> L-alanine-D-glutamate-meso-2,6-diaminoheptanedioate + 1,6-anhydrous-N-Acetylmuramate  (cytosol)
   Genes: DNPFAC_11495 or DNPFAC_14675 or DNPFAC_17570 or DNPFAC_18930 or DNPFAC_22425 or DNPFAC_23775

100. isopentadecanoyl-Diacylglycerol kinase, EC 2.7.1.107
   ATP + 1,2-Diisopentadecanoyl-sn-glycerol <-> ADP + 1,2-diisopentadecanoyl-sn-glycerol 3-phosphate  (cytosol)
   Genes: DNPFAC_16165

101. isopentadecanoyl-phosphatidate cytidylyltransferase, EC 2.7.7.41
   CTP + 1,2-diisopentadecanoyl-sn-glycerol 3-phosphate -> PPi + H+ + CDP-1,2-diisopentadecanoylglycerol  (cytosol)
   Genes: DNPFAC_07950

102. anteisopentadecanoyl-lipoteichoic acid synthesis (n=24), linked, N-acetylglucosamine substituted, EC 2.7.8.-
   24 UDP-N-acetylglucosamine + Anteisopentadecanoyllipoteichoic acid (n=24), linked, unsubstituted <-> 24 UDP + Anteisopentadecanoyllipoteichoic acid (n=24), linked, N-acetyl-D-glucosamine  (cytosol)
   Genes: DNPFAC_13155 or DNPFAC_17800 or DNPFAC_22995

103. 8-methyl-trans-dec-2-enoyl-ACP:NAD+ oxidoreductase (A-specific), EC 1.3.1.0
   NADH + H+ + 8-methyl-trans-dec-2-enoyl-ACP -> NAD + 8-methyl-decanoyl-ACP  (cytosol)
   Genes: DNPFAC_08905

104. diacylglycerol kinase (n-C18:1), EC 2.7.1.107
   ATP + 1,2-Diacyl-sn-glycerol dioctadec-11-enoyl <-> ADP + 1,2-dioctadec-11-enoyl-sn-glycerol 3-phosphate  (cytosol)
   Genes: DNPFAC_16165

105. CDP-diacylglycerol synthetase (n-C18:1), EC 2.7.7.41
   CTP + 1,2-dioctadec-11-enoyl-sn-glycerol 3-phosphate -> PPi + H+ + CDP-1,2-dioctadec-11-enoylglycerol  (cytosol)
   Genes: DNPFAC_07950

106. diacylglycerol kinase (n-C16:0), EC 2.7.1.107
   ATP + 1,2-Diacyl-sn-glycerol dihexadecanoyl -> ADP + 1,2-dihexadecanoyl-sn-glycerol 3-phosphate  (cytosol)
   Genes: DNPFAC_16165

107. CDP-diacylglycerol synthetase (n-C16:0), EC 2.7.7.41
   CTP + 1,2-dihexadecanoyl-sn-glycerol 3-phosphate -> PPi + H+ + CDP-1,2-dihexadecanoylglycerol  (cytosol)
   Genes: DNPFAC_07950

108. 14-methyl-trans-pentadec-2-enoyl-ACP:NAD+ oxidoreductase (A-specific), EC 1.3.1.0
   NADH + H+ + 14-methyl-trans-pentadec-2-enoyl-ACP -> NAD + 14-methyl-pentadecanoyl-ACP  (cytosol)
   Genes: DNPFAC_08905

109. 4-methyl-3-oxo-pentanoyl-ACP:NADP+ oxidoreductase, EC 1.1.1.0
   NADPH + H+ + 4-methyl-3-oxo-pentanoyl-ACP <-> NADP + 4-methyl-3-hydroxy-pentanoyl-ACP  (cytosol)
   Genes: DNPFAC_01730

110. 13-methyl-trans-tetra-dec-2-enoyl-ACP:NAD+ oxidoreductase (A-specific), EC 1.3.1.0
   NADH + H+ + 13-methyl-trans-tetra-dec-2-enoyl-ACP -> NAD + 13-methyl-tetra-decanoyl-ACP  (cytosol)
   Genes: DNPFAC_08905

111. 10-methyl-3-oxo-undecanoyl-ACP:NADP+ oxidoreductase, EC 1.1.1.0
   NADPH + H+ + 10-methyl-3-oxo-undecanoyl-ACP <-> NADP + 10-methyl-3-hydroxy-undecanoyl-ACP  (cytosol)
   Genes: DNPFAC_01730

112. 5-methyl-3-oxo-hexanoyl-ACP:NADP+ oxidoreductase, EC 1.1.1.0
   NADPH + H+ + 5-methyl-3-oxo-hexanoyl-ACP <-> NADP + 5-methyl-3-hydroxy-hexanoyl-ACP  (cytosol)
   Genes: DNPFAC_01730

113. 5-methyl-3-hydroxy-hexanoyl-ACP hydro-lyase, EC 4.2.1.0
   5-methyl-3-hydroxy-hexanoyl-ACP <-> H2O + 5-methyl-trans-hex-2-enoyl-ACP  (cytosol)
   Genes: DNPFAC_08580

114. 5-methyl-trans-hex-2-enoyl-ACP:NAD+ oxidoreductase (A-specific), EC 1.3.1.0
   NADH + H+ + 5-methyl-trans-hex-2-enoyl-ACP -> NAD + 5-methyl-hexanoyl-ACP  (cytosol)
   Genes: DNPFAC_08905

115. Undecaprenyl-diphospho-N-acetylmuramoyl-(N-acetylglucosamine)-, EC 6.3.1.2
   ATP + NH3 + Undecaprenyl-diphospho-N-acetylmuramoyl-(N-acetylglucosamine)-L-alanyl-D-glutamyl-L-lysyl-D-alanyl-D-alanine -> ADP + Phosphate + H+ + Undecaprenyl-diphospho-N-acetylmuramoyl-(N-acetylglucosamine)-L-alanyl-D-glutaminyl-L-lysyl-D-alanyl-D-alanine  (cytosol)
   Genes: DNPFAC_16610

116. 10-methyl-trans-undec-2-enoyl-ACP:NAD+ oxidoreductase (A-specific), EC 1.3.1.0
   NADH + H+ + 10-methyl-trans-undec-2-enoyl-ACP -> NAD + 10-methyl-undecanoyl-ACP  (cytosol)
   Genes: DNPFAC_08905

117. 6-methyl-trans-hept-2-enoyl-ACP:NAD+ oxidoreductase (A-specific), EC 1.3.1.0
   NADH + H+ + 6-methyl-trans-hept-2-enoyl-ACP -> NAD + 6-methyl-heptanoyl-ACP  (cytosol)
   Genes: DNPFAC_08905

118. guanylate kinase (GMP:dATP)
   H+ + dATP + GMP <-> GDP + dADP  (cytosol)
   Genes: DNPFAC_23170

119. 3-hydroxyacyl-[acyl-carrier-protein] dehydratase (n-C12:1), EC 4.2.1.61
   (R)-3-hydroxy-cis-dodec-5-enoyl-[acyl-carrier protein] <-> H2O + trans-3-cis-5-dodecenoyl-[acyl-carrier protein]  (cytosol)
   Genes: DNPFAC_08580

120. murein D,D-carboxypeptidase (murein5p4p) (periplasm), EC 3.4.16.4
   H2O + two linked disacharide pentapeptide and tetrapeptide murein units (uncrosslinked, middle of chain) <-> D-Alanine + two linked disacharide tetrapeptide murein units (uncrosslinked, middle of chain)  (cytosol)
   Genes: DNPFAC_03960 or DNPFAC_22360

121. UDP-N-acetylmuramoyl-L-alanyl-D-gamma-glutamyl-meso-2,6-diaminopimelate-D-alanine L,D-carboxypeptidase
   H2O + UDP-N-acetylmuramoyl-L-alanyl-D-gamma-glutamyl-meso-2,6-diaminopimelate-D-alanine <-> D-Alanine + UDP-N-acetylmuramoyl-L-alanyl-D-gamma-glutamyl-meso-2-6-diaminopimelate  (cytosol)
   Genes: DNPFAC_02590